One subsystem of Path2Models BMID000000142806, a genome-scale metabolic model of Sinorhizobium meliloti 2011: 2 reactions and 4 genes.
The model assigns no subsystems; reactions are grouped by the KEGG pathway of their KEGG reaction, so a group may be only a fragment of its pathway. Arrows are two-way because the pipeline did not curate directions.

- H(+) + NADH(2-) + retinal <-> all-trans-retinol + NAD(+) in the intracellular. retinol:NAD+ oxidoreductase (EC 1.1.1.1, 1.1.1.105), encoded by SM2011_a1296 or SM2011_a2113 or SM2011_b20170 or SM2011_c01270. KEGG R02124.
- H(+) + retinal + NADPH <-> all-trans-retinol + NADP(+) in the intracellular. retinol: NADP+ oxidoreductase (EC 1.1.1.-, 1.1.1.105, 1.1.1.300), encoded by SM2011_a1296 or SM2011_a2113 or SM2011_b20170 or SM2011_c01270. KEGG R08379.

Subsystem: Retinol metabolism